A KEGG organism pathway
Organism: Calothrix sp. PCC 7507 (Prokaryotes > Bacteria > Cyanobacteriota > Calothrix)
Genes are placed on KEGG's reference pathway by orthology. The organism may not use every step.

Reactions:
  Plastoquinol + Oxidized plastocyanin => Plastoquinone + Reduced plastocyanin. Plastoquinol + 2 Oxidized plastocyanin + 2 H+ <=> Plastoquinone + 2 Reduced plastocyanin + 4 H+ (R03817, EC 7.1.1.6). Catalysed by cytochrome b6-f complex iron-sulfur subunit: Cal7507_1842, Cal7507_2106.
  Plastoquinone + H2O => Plastoquinol + Oxygen. 2 H2O + 2 Plastoquinone + 4 hn <=> Oxygen + 2 Plastoquinol (R09503, EC 1.10.3.9). Catalysed by photosystem II P680 reaction center D1 protein: Cal7507_0264, Cal7507_0265, Cal7507_0433, Cal7507_0641, Cal7507_5072, Cal7507_6145; photosystem II P680 reaction center D2 protein: Cal7507_0258, Cal7507_3756, Cal7507_4984.
  Reduced plastocyanin + Oxidized ferredoxin => Oxidized plastocyanin + Reduced ferredoxin. Reduced plastocyanin + Oxidized ferredoxin + hn <=> Oxidized plastocyanin + Reduced ferredoxin (R09542, EC 1.97.1.12). Catalysed by photosystem I P700 chlorophyll a apoprotein A1: Cal7507_0269, Cal7507_4572; photosystem I P700 chlorophyll a apoprotein A2: Cal7507_0270, Cal7507_4571; photosystem I iron-sulfur center: Cal7507_5027.

Other genes on the map:
  Cal7507_0256: photosystem II chlorophyll-binding protein CP47 [K02704]
  Cal7507_1907: photosystem II chlorophyll-binding protein CP47 [K02704]
  Cal7507_0257: photosystem II 44 kDa subunit reaction center protein [K02705]
  Cal7507_2844: chlorophyll a/b binding light-harvesting protein [K02705]
  Cal7507_2845: Photosystem I reaction center subunit XI [K02705]
  Cal7507_2849: chlorophyll a/b binding light-harvesting protein [K02705]
  Cal7507_4983: photosystem II 44 kDa subunit reaction center protein [K02705]
  Cal7507_1698: Cytochrome b559 subunit alpha [K02707]
  Cal7507_1697: Cytochrome b559 subunit beta [K02708]
  Cal7507_3184: Photosystem II reaction center protein H [K02709]
  Cal7507_1818: Photosystem II reaction center protein I [K02710]
  Cal7507_1695: Photosystem II reaction center protein J [K02711]
  Cal7507_0482: Photosystem II reaction center protein K [K02712]
  Cal7507_1696: Photosystem II reaction center protein L [K02713]
  Cal7507_0484: Photosystem II reaction center protein M [K02714]
  Cal7507_1689: photosystem II manganese-stabilizing protein PsbO [K02716]
  Cal7507_6146: photosystem II oxygen evolving complex protein PsbP [K02717]
  Cal7507_1906: Photosystem II reaction center protein T [K02718]
  Cal7507_5271: Photosystem II 12 kDa extrinsic protein [K02719]
  Cal7507_0253: Cytochrome c-550 [K02720]
  Cal7507_5747: Cytochrome c-550 [K02720]
  Cal7507_2168: Photosystem II reaction center X protein [K02722]
  Cal7507_1729: Photosystem II protein Y [K02723]
  Cal7507_2582: Photosystem II reaction center protein Z [K02724]
  Cal7507_2040: photosystem II protein Psb27 [K08902]
  Cal7507_1745: Photosystem II reaction center Psb28 protein [K08903]
  Cal7507_2269: photosystem II protein PsbW class I [K08904]
  Cal7507_1711: photosystem I protein PsaD [K02692]
  Cal7507_1740: photosystem I reaction centre subunit IV/PsaE [K02693]
  Cal7507_0255: photosystem I reaction center protein PsaF subunit III [K02694]
  Cal7507_0900: photosystem I reaction center protein PsaF subunit III [K02694]
  Cal7507_0272: hypothetical protein [K02696]
  Cal7507_1694: Photosystem I reaction center subunit VIII [K02696]
  Cal7507_0899: Photosystem I reaction center subunit IX [K02697]
  Cal7507_2499: Photosystem I reaction center subunit PsaK [K02698]
  Cal7507_5579: photosystem I reaction center subunit PsaK [K02698]
  Cal7507_0271: photosystem I reaction centre subunit XI PsaL [K02699]
  Cal7507_0898: Photosystem I reaction center subunit XI [K02699]
  Cal7507_1430: Photosystem I reaction center subunit XII [K02700]
  Cal7507_4732: photosystem one PsaX [K02702]
  Cal7507_1843: Apocytochrome f [K02634]
  Cal7507_3601: Cytochrome b6 [K02635]
  Cal7507_3600: Cytochrome b6-f complex subunit 4 [K02637]
  Cal7507_4112: Cytochrome b6-f complex subunit 5 [K02640]
  Cal7507_5173: Cytochrome b6-f complex subunit 6 [K02642]
  Cal7507_5449: Cytochrome b6-f complex subunit 7 [K02643]
  Cal7507_1674: PetN family protein [K03689]
  Cal7507_5745: Plastocyanin [K02638]
  Cal7507_0123: ferredoxin (2Fe-2S) [K02639]
  Cal7507_3855: ferredoxin (2Fe-2S) [K02639]
  Cal7507_4081: ferredoxin (2Fe-2S) [K02639]
  Cal7507_4929: ferredoxin (2Fe-2S) [K02639]
  Cal7507_5869: ferredoxin (2Fe-2S) [K02639]
  Cal7507_5871: ferredoxin (2Fe-2S) [K02639]
  Cal7507_2863: Ferredoxin--NADP(+) reductase [K02641; EC 1.18.1.2]
  Cal7507_2718: Cytochrome c6 [K08906]
  Cal7507_3860: cytochrome c class I [K08906]
  Cal7507_4356: cytochrome c class I [K08906]
  Cal7507_2648: ATP synthase F1 subcomplex epsilon subunit [K02114]
  Cal7507_2647: ATP synthase F1 subcomplex beta subunit [K02112; EC 7.1.2.2, 7.2.2.1]
  Cal7507_0516: ATP synthase F1 subcomplex gamma subunit [K02115]
  Cal7507_0515: ATP synthase F1 subcomplex alpha subunit [K02111; EC 7.1.2.2, 7.2.2.1]
  Cal7507_0514: ATP synthase F1 subcomplex delta subunit [K02113]
  Cal7507_0512: ATP synthase F0 subcomplex B' subunit [K02109]
  Cal7507_0513: ATP synthase subunit b [K02109]
  Cal7507_0511: ATP synthase F0 subcomplex

This pathway is Photosynthesis - Calothrix sp. PCC 7507.
KEGG pathway calo00195
Class: Metabolism > Energy metabolism

Photosynthesis in green plants and specialized bacteria is the process of utilizing light energy to synthesize organic compounds from carbon dioxide and water. It consists of the light dependent part (light reaction) and the light independent part (dark reaction, carbon fixation). The light reaction takes place in thylakoid, a membrane-bound compartment inside chloroplasts and cyanobacteria. The light energy is used by photosystems I and II to generate proton motive force and reducing power (NADPH or NADH). The proton motive force is used by ATP synthase to generate ATP, essentially in the same way as the mitochondrial respiratory chain. The supplies of ATP and NAD(P)H are then used to fix carbon dioxide.

Modules complete in this genome:
  F-type ATPase, prokaryotes and chloroplasts (M00157)
  Cytochrome b6f complex (M00162)
  Photosystem II (M00161)
  Photosystem I (M00163)
